One subsystem of Path2Models BMID000000140640, a genome-scale metabolic model of Isosphaera pallida (strain ATCC 43644 / DSM 9630 / IS1B): 1 reaction.
The model assigns no subsystems; reactions are grouped by the KEGG pathway of their KEGG reaction, so a group may be only a fragment of its pathway. Arrows are two-way because the pipeline did not curate directions.

1. Glycocholate amidohydrolase, EC 3.5.1.24
   glycocholate + H2O <-> glycine + cholate  (intracellular)
   KEGG R05835

Subsystem: Primary bile acid biosynthesis